One subsystem of Leptothrix_0 (cgj-tang/MAMBO_MCMC_run), a genome-scale metabolic model of an organism or community that the file does not name: 11 reactions and 13 genes.
The model file names no subsystems; reactions are grouped by the subsystem or pathway that their identifiers have in BiGG, VMH, KEGG or MetaCyc, so a group may be only a fragment of its pathway.

1. D-Xylonate hydro-lyase, EC 4.2.1.82
   D-Xylonate -> H2O + 2-Dehydro-3-deoxy-D-xylonate  (cytosol_0)
   Genes: kb|g.1257.peg.1747

2. Ribitol:NAD+ 2-oxidoreductase, EC 1.1.1.56
   NAD + Ribitol <-> NADH + H+ + D-Ribulose  (cytosol_0)
   Genes: kb|g.1257.peg.2171

3. ATP:D-ribulose 5-phosphotransferase, EC 2.7.1.16, 2.7.1.47
   ATP + D-Ribulose <-> ADP + D-Ribulose5-phosphate  (cytosol_0)
   Genes: kb|g.1257.peg.2665

4. L-Arabinose ketol-isomerase, EC 5.3.1.4
   L-Arabinose <-> L-Ribulose  (cytosol_0)
   Genes: kb|g.1257.peg.2423

5. ATP:L-ribulose 5-phosphotransferase, EC 2.7.1.16
   ATP + L-Ribulose <-> ADP + L-ribulose-5-phosphate  (cytosol_0)
   Genes: kb|g.1257.peg.2665

6. L-ribulose-5-phosphate 4-epimerase, EC 5.1.3.4
   L-ribulose-5-phosphate <-> D-Xylulose5-phosphate  (cytosol_0)
   Genes: kb|g.1257.peg.2061

7. ATP:D-xylulose 5-phosphotransferase, EC 2.7.1.17
   ATP + D-Lyxulose <-> ADP + D-Xylulose5-phosphate  (cytosol_0)
   Genes: (kb|g.1257.peg.883) or (kb|g.1257.peg.4163)

8. D-arabinitol:NAD 4-oxidoreductase, EC 1.1.1.11
   NAD + D-Lyxitol <-> NADH + H+ + D-Lyxulose  (cytosol_0)
   Genes: (kb|g.1257.peg.735) or (kb|g.1257.peg.4299)

9. 2,5-dioxopentanoate:NADP+ 5-oxidoreductase, EC 1.2.1.26, 1.2.1.3
   H2O + NADP + 2,5-Dioxopentanoate -> NADPH + 2-Oxoglutarate + 2 H+  (cytosol_0)
   Genes: kb|g.1257.peg.4282

10. UTP:alpha-D-glucose-1-phosphate uridylyltransferase, EC 2.7.7.9
   UTP + Glucose-1-phosphate <-> PPi + UDP-glucose  (cytosol_0)
   Genes: kb|g.1257.peg.2070

11. UDPglucose:NAD+ oxidoreductase, EC 1.1.1.22
   H2O + 2 NAD + UDP-glucose <-> 2 NADH + 3 H+ + UDPglucuronate  (cytosol_0)
   Genes: (kb|g.1257.peg.1962) or (kb|g.1257.peg.2216)

Subsystem: Pentose and glucuronate interconversions